Limonene and pinene degradation in Acetivibrio thermocellus DSM 1313
Subsystem of iSG601_1 (TrinhLab/ctherm-gem), a genome-scale metabolic model of Acetivibrio thermocellus DSM 1313. It holds 7 reactions and 8 genes.

reaction | equation | compartment | EC | gene rule | PMID
Aldehyde:NAD+ oxidoreductase | H2O + NAD+_C21H27N7O14P2 + Perillyl aldehyde_C10H14O ⇌ NADH_C21H29N7O14P2 + H+_p+1 + Perillic acid_C10H14O2 | cytosol | 1.2.1.3 | Clo1313_2911 | -
perillic acid:CoA ligase (ADP-forming) | ATP + CoA_C21H36N7O16P3S + Perillic acid_C10H14O2 → H2O + ADP_C10H15N5O10P2 + Orthophosphate_H3O4P + Perillyl-CoA_C31H48N7O17P3S | cytosol | 6.2.1.- | Clo1313_2099 or Clo1313_1994 or Clo1313_0677 or Clo1313_2577 | -
2-hydroxy-4-isopropenylcyclohexane-1-carboxyl-CoA hydro-lyase | H2O + Perillyl-CoA_C31H48N7O17P3S ⇌ 2-Hydroxy-4-isopropenylcyclohexane-1-carboxyl-CoA_C31H50N7O18P3S | cytosol | 4.2.1.- | Clo1313_2997 or Clo1313_0239 or Clo1313_2905 | -
(3R)-3-isopropenyl-6-oxoheptanoate:CoA ligase (ADP-forming) | ATP + CoA_C21H36N7O16P3S + (3R)-3-Isopropenyl-6-oxoheptanoate_C10H16O3 → H2O + ADP_C10H15N5O10P2 + Orthophosphate_H3O4P + (3R)-3-Isopropenyl-6-oxoheptanoyl-CoA_C31H50N7O18P3S | cytosol | 6.2.1.- | Clo1313_2099 or Clo1313_1994 or Clo1313_0677 or Clo1313_2577 | -
cis-2-Methyl-5-isopropylhexa-2,5-dienoate-CoA ligase | ATP + CoA_C21H36N7O16P3S + cis-2-Methyl-5-isopropylhexa-2,5-dienoic acid_C10H16O2 → Diphosphate_H4O7P2 + AMP_C10H14N5O7P + cis-2-Methyl-5-isopropylhexa-2,5-dienoyl-CoA_C31H50N7O17P3S | cytosol | 6.2.1.- | Clo1313_2099 or Clo1313_1994 or Clo1313_0677 or Clo1313_2577 | -
trans-2-Methyl-5-isopropylhexa-2,5-dienoate-CoA ligase | ATP + CoA_C21H36N7O16P3S + trans-2-Methyl-5-isopropylhexa-2,5-dienoic acid_C10H16O2 → Diphosphate_H4O7P2 + AMP_C10H14N5O7P + trans-2-Methyl-5-isopropylhexa-2,5-dienoyl-CoA_C31H50N7O17P3S | cytosol | 6.2.1.- | Clo1313_2099 or Clo1313_1994 or Clo1313_0677 or Clo1313_2577 | -
(3R)-3-isopropenyl-6-oxoheptanoate:CoA ligase (AMP-forming) | ATP + CoA_C21H36N7O16P3S + (3R)-3-Isopropenyl-6-oxoheptanoate_C10H16O3 → H2O + Diphosphate_H4O7P2 + AMP_C10H14N5O7P + (3R)-3-Isopropenyl-6-oxoheptanoyl-CoA_C31H50N7O18P3S | cytosol | 6.2.1.- | Clo1313_2099 or Clo1313_1994 or Clo1313_0677 or Clo1313_2577 | -

Genes: Clo1313_2911, Clo1313_2099, Clo1313_1994, Clo1313_0677, Clo1313_2577, Clo1313_2997, Clo1313_0239, Clo1313_2905